Cardiolipin Biosynthesis CL(i-13:0/i-18:0/i-20:0/i-13:0) (SMP0059112, PW060051)

Organism: Homo sapiens
Category: Disease

Reactions and transport:
1. NADH + Dihydroxyacetone phosphate + Hydrogen Ion => NAD + Glycerol 3-phosphate; catalysed by Glycerol-3-phosphate dehydrogenase [NAD(+)], cytoplasmic (GPD1)
2. Isotridecanoyl-CoA + Glycerol 3-phosphate => Coenzyme A + LPA(i-13:0/0:0); catalysed by Glycerol-3-phosphate acyltransferase 1, mitochondrial (GPAM)
3. LPA(i-13:0/0:0) + Isooctadecanoyl-CoA => Coenzyme A + PA(i-13:0/i-18:0); catalysed by 1-acyl-sn-glycerol-3-phosphate acyltransferase epsilon (AGPAT5)
4. Cytidine triphosphate + PA(i-13:0/i-18:0) => CDP-DG(i-13:0/i-18:0) + Pyrophosphate; catalysed by Phosphatidate cytidylyltransferase 2 (CDS2); EC 2.7.7.41
5. CDP-DG(i-13:0/i-18:0) + Glycerol 3-phosphate => Cytidine monophosphate + PGP(i-13:0/i-18:0); catalysed by CDP-diacylglycerol--glycerol-3-phosphate 3-phosphatidyltransferase, mitochondrial (PGS1); EC 2.7.8.5
6. PGP(i-13:0/i-18:0) + Water => PG(i-13:0/i-18:0) + Phosphate; catalysed by Phosphatidylglycerophosphatase and protein-tyrosine phosphatase 1 (PTPMT1)
7. PG(i-13:0/i-18:0) + CDP-DG(i-20:0/i-13:0) => Cytidine monophosphate + CL(i-13:0/i-18:0/i-20:0/i-13:0); catalysed by Cardiolipin synthase (CRLS1)

Linked pathways:
Glycolysis via Dihydroxyacetone phosphate

Proteins:
Phosphatidate cytidylyltransferase 2 (CDS2, O95674); Cardiolipin synthase (CRLS1, Q9UJA2); CDP-diacylglycerol--glycerol-3-phosphate 3-phosphatidyltransferase, mitochondrial (PGS1, Q32NB8); Glycerol-3-phosphate acyltransferase 1, mitochondrial (GPAM, Q9HCL2); Glycerol-3-phosphate dehydrogenase [NAD(+)], cytoplasmic (GPD1, P21695); Phosphatidylglycerophosphatase and protein-tyrosine phosphatase 1 (PTPMT1, Q8WUK0); 1-acyl-sn-glycerol-3-phosphate acyltransferase epsilon (AGPAT5, Q9NUQ2)

Metabolites:
CDP-DG(i-13:0/i-18:0); CDP-DG(i-20:0/i-13:0); CL(i-13:0/i-18:0/i-20:0/i-13:0); Coenzyme A; Cytidine monophosphate; Cytidine triphosphate; Dihydroxyacetone phosphate; Glycerol 3-phosphate; Hydrogen Ion; Isooctadecanoyl-CoA; Isotridecanoyl-CoA; LPA(i-13:0/0:0); NAD; NADH; PA(i-13:0/i-18:0); PG(i-13:0/i-18:0); PGP(i-13:0/i-18:0); Phosphate; Pyrophosphate; Water

Summary:
Cardiolipin (CL) is an important component of the inner mitochondrial membrane where it constitutes about 20% of the total lipid composition. It is essential for the optimal function of numerous enzymes that are involved in mitochondrial energy metabolism. (Wikipedia) Cardiolipin biosynthesis occurs mainly in the mitochondria, but there also exists an alternative synthesis route for CDP-diacylglycerol that takes place in the endoplasmic reticulum. This second route may supplement this pathway. All membrane-localized enzymes are coloured dark green in the image. First, dihydroxyacetone phosphate (or glycerone phosphate) from glycolysis is used by the cytosolic enzyme glycerol-3-phosphate dehydrogenase [NAD(+)] to synthesize sn-glycerol 3-phosphate. Second, the mitochondrial outer membrane enzyme glycerol-3-phosphate acyltransferase esterifies an acyl-group to the sn-1 position of sn-glycerol 3-phosphate to form 1-acyl-sn-glycerol 3-phosphate (lysophosphatidic acid or LPA). Third, the enzyme 1-acyl-sn-glycerol-3-phosphate acyltransferase converts LPA into phosphatidic acid (PA or 1,2-diacyl-sn-glycerol 3-phosphate) by esterifying an acyl-group to the sn-2 position of the glycerol backbone. PA is then transferred to the inner mitochondrial membrane to continue cardiolipin synthesis. Fourth, magnesium-dependent phosphatidate cytidylyltransferase catalyzes the conversion of PA into CDP-diacylglycerol. Fifth, CDP-diacylglycerol--glycerol-3-phosphate 3-phosphatidyltransferase synthesizes phosphatidylglycerophosphate (PGP). Sixth, phosphatidylglycerophosphatase and protein-tyrosine phosphatase dephosphorylates PGP to form phosphatidylglycerol (PG). Last, cardiolipin synthase catalyzes the synthesis of cardiolipin by transferring a phosphatidyl group from a second CDP-diacylglycerol to PG. It requires a divalent metal cation cofactor. Newly synthesized cardiolipins undergo remodeling, a process carried out by the enzyme tafazzin. A mutated tafazzin gene disrupts this post-synthetic remodeling and causes Barth syndrome (BTHS), an X-linked human disease (PMID: 16973164). BTHS patients seem to lack acyl specificity and consequently, many potential cardiolipin species can exist (PMID: 16226238).

References:
PMID 16678169, PMID 21173190, PMID 22409430, PMID 18238778, PMID 16460752, PMID 24549054, PMID 7772607, PMID 14702039, PMID 17974005